Leptolyngbya_sp.O-77 (paromita98/RECONSTRUCTION-OF-GENOME-SCALE-METABOLIC-MODEL): serotonin and melatonin biosynthesis
Organism: an organism or community that the file does not name
4 reactions and 1 gene.

1. L-tyrosine carboxy-lyase (tyramine-forming), EC 4.1.1.28, 4.1.1.25
   H+ + L-Tyrosine -> CO2 + Tyramine  (cytosol)

2. 3,4-Dihydroxy-L-phenylalanine carboxy-lyase, EC 4.1.1.28, 4.1.1.25
   H+ + L-Dopa -> CO2 + Dopamine  (cytosol)

3. S-Adenosyl-L-homocysteine:N-acetylserotonin O-methyltransferase, EC 2.1.1.4
   S-Adenosyl-L-methionine + N-Acetylserotonin <-> H+ + S-Adenosyl-homocysteine + Melatonin  (cytosol)
   Genes: NZ_AP017367_1_3668931_3670106

4. S-Adenosyl-L-methionine:N-acetylserotonin O-methyltransferase, EC 2.1.1.4
   S-Adenosyl-L-methionine + 5-Hydroxyindoleacetate <-> H+ + S-Adenosyl-homocysteine + 5-Methoxyindoleacetate  (cytosol)
   Genes: NZ_AP017367_1_3668931_3670106